Organism: Rattus norvegicus
Category: Metabolic

Description
A triglyceride (TG, triacylglycerol, TAG, or triacylglyceride) is an ester derived from glycerol and three fatty acids. Triglycerides are the main constituents of body fat in humans and other animals, as well as vegetable fat. They are also present in the blood to enable the bidirectional transference of adipose fat and blood glucose from the liver, and are a major component of human skin oils (Wikipedia). De novo biosynthesis of triglycerides is also known as the phosphatidic acid pathway, and it is mainly associated with the liver and adipose tissue. All membrane-localized enzymes are coloured dark green in the image. First, dihydroxyacetone phosphate (or glycerone phosphate) from glycolysis is used by the cytosolic enzyme glycerol-3-phosphate dehydrogenase [NAD(+)] to synthesize sn-glycerol 3-phosphate. Second, the mitochondrial outer membrane enzyme glycerol-3-phosphate acyltransferase esterifies an acyl-group to the sn-1 position of sn-glycerol 3-phosphate to form 1-acyl-sn-glycerol 3-phosphate (lysophosphatidic acid or LPA). The next three steps are localized to the endoplasmic reticulum membrane. The enzyme 1-acyl-sn-glycerol-3-phosphate acyltransferase converts LPA into phosphatidic acid (1,2-diacyl-sn-glycerol 3-phosphate) by esterifying an acyl-group to the sn-2 position of the glycerol backbone. Next, magnesium-dependent phosphatidate phosphatase catalyzes the conversion of phosphatidic acid into diacylglycerol. Last, the enzyme diacylglycerol O-acyltransferase synthesizes triacylglycerol from diacylglycerol and a fatty acyl-CoA.

Proteins
Glycerol-3-phosphate dehydrogenase [NAD(+)] (Gpd1l, D3ZAP9); Glycerol-3-phosphate acyltransferase 2, mitochondrial (Gpat2, D3ZI76); 1-acylglycerol-3-phosphate O-acyltransferase 1; Lipin 2; Diacylglycerol O-acyltransferase 1 (Dgat1, Q9ERM3)

Metabolites
Coenzyme A; DG(18:0/18:3(9Z,12Z,15Z)/0:0); Dihomo-gamma-Linolenoyl-CoA; Dihydroxyacetone phosphate; Glycerol 3-phosphate; Hydrogen Ion; LPA(18:0/0:0); NAD; NADH; PA(18:0/18:3(9Z,12Z,15Z)); Phosphate; Stearoyl-CoA; TG(18:0/18:3(9Z,12Z,15Z)/20:3(8Z,11Z,14Z)); Water; alpha-Linolenoyl-CoA

Steps
1. NADH + Dihydroxyacetone phosphate + Hydrogen Ion => NAD + Glycerol 3-phosphate; catalyst: Glycerol-3-phosphate dehydrogenase [NAD(+)], cytoplasmic (Gpd1l)
2. Stearoyl-CoA + Glycerol 3-phosphate => Coenzyme A + LPA(18:0/0:0); catalyst: Glycerol-3-phosphate acyltransferase 2, mitochondrial (Gpat2)
3. Transport: LPA(18:0/0:0) [Mitochondrial Outer Membrane] => LPA(18:0/0:0) [Endoplasmic Reticulum Membrane]
4. LPA(18:0/0:0) + alpha-Linolenoyl-CoA => Coenzyme A + PA(18:0/18:3(9Z,12Z,15Z)); catalyst: 1-acylglycerol-3-phosphate O-acyltransferase 1
5. PA(18:0/18:3(9Z,12Z,15Z)) + Water => DG(18:0/18:3(9Z,12Z,15Z)/0:0) + Phosphate; catalyst: Lipin 2
6. DG(18:0/18:3(9Z,12Z,15Z)/0:0) + Dihomo-gamma-Linolenoyl-CoA => Coenzyme A + TG(18:0/18:3(9Z,12Z,15Z)/20:3(8Z,11Z,14Z)); catalyst: Diacylglycerol O-acyltransferase (Dgat1)

Linked pathways
Glycolysis via Dihydroxyacetone phosphate

Pathway: De Novo Triacylglycerol Biosynthesis TG(18:0/18:3(9Z,12Z,15Z)/20:3(8Z,11Z,14Z)) (SMP0089931, PW090951)